One subsystem of 1316411.3 (emmamglass/PATHGENN), a genome-scale metabolic model of Streptococcus sp. HSISS2: 4 reactions and 11 genes.
The model file names no subsystems; reactions are grouped by the subsystem or pathway that their identifiers have in BiGG, VMH, KEGG or MetaCyc, so a group may be only a fragment of its pathway.
Identifiers like stf:Ssal_01859 are KEGG genes, often of other species, which seem to stand in for this genome's matching genes.

- 5-Amino-6--5-phosphoribitylaminouracil + H2O -> 4--1-D-Ribitylamino-5-aminouracil + Phosphate in the cytosol. 5-amino-6-(5-phosphoribitylamino)uracil phosphatase (EC 3.1.3.-, 3.1.3.104), encoded by stf:Ssal_01859 or bson:S101395_04515 or jpo:G7058_09715 or spat:A0O21_04235 or bthv:CQJ30_07105 or baq:BACAU_0363 or bcir:C2I06_06820 or bcoh:BC6307_04420 or erm:EYR00_04730.
- FMN + H2O -> Riboflavin + Phosphate + H+ in the cytosol. Fmn Hydrolase (EC 3.1.3.-, 3.1.3.102, 3.1.3.2), encoded by jpo:G7058_09715 or spat:A0O21_04235 or erm:EYR00_04730.
- ATP + Riboflavin <-> ADP + FMN in the cytosol. ATP:riboflavin 5'-phosphotransferase (EC 2.7.1.26), encoded by stj:SALIVA_1101 or sbr:SY1_23010.
- ATP + FMN -> FAD + PPi in the cytosol. ATP:FMN adenylyltransferase (EC 2.7.7.2), encoded by stj:SALIVA_1101 or sbr:SY1_23010.

Genes: stf:Ssal_01859, bson:S101395_04515, jpo:G7058_09715, spat:A0O21_04235, bthv:CQJ30_07105, baq:BACAU_0363, bcir:C2I06_06820, bcoh:BC6307_04420, erm:EYR00_04730, stj:SALIVA_1101, sbr:SY1_23010

Subsystem: Riboflavin metabolism